One subsystem of EMBL GEMs Nostoc azollae 0708, a genome-scale metabolic model of Nostoc azollae 0708: 4 reactions and 5 genes.
The model file names no subsystems; reactions are grouped by the subsystem or pathway that their identifiers have in BiGG, VMH, KEGG or MetaCyc, so a group may be only a fragment of its pathway.

1. Methylglyoxal synthase, EC 4.2.3.3
   Dihydroxyacetone phosphate -> Methylglyoxal + Phosphate  (cytosol)
   Genes: WP_013192375.1 (can also be spontaneous)

2. Aldose reductase (methylglyoxal), EC 1.1.1.-
   H+ + Methylglyoxal + NADPH -> Acetol + NADP+  (cytosol)
   Genes: WP_013191641.1

3. Lactoylglutathione lyase, EC 4.4.1.5
   Reduced glutathione + Methylglyoxal -> (R)-S-Lactoylglutathione  (cytosol)
   Genes: WP_013190535.1 or WP_013191276.1

4. Hydroxyacylglutathione hydrolase, EC 3.1.2.6
   H2O + (R)-S-Lactoylglutathione -> Reduced glutathione + H+ + D-Lactate  (cytosol)
   Genes: WP_013191741.1

Subsystem: Methylglyoxal Metabolism